Retinol metabolism in Clostridium acetobutylicum DSM 1731
Subsystem of Path2Models BMID000000141349, a genome-scale metabolic model of Clostridium acetobutylicum DSM 1731. It holds 2 reactions and 1 gene.
The model assigns no subsystems; reactions are grouped by the KEGG pathway of their KEGG reaction, so a group may be only a fragment of its pathway. Arrows are two-way because the pipeline did not curate directions.

reaction | equation | compartment | EC | gene rule | PMID
MNXR4592_i: retinol:NAD+ oxidoreductase | H(+) + NADH(2-) + retinal <=> all-trans-retinol + NAD(+) | intracellular | 1.1.1.1, 1.1.1.105 | SMB_RS17290 [SMB_G3412] | -
MNXR4593_i: retinol: NADP+ oxidoreductase | H(+) + retinal + NADPH <=> all-trans-retinol + NADP(+) | intracellular | 1.1.1.-, 1.1.1.105, 1.1.1.300 | SMB_RS17290 [SMB_G3412] | -